A KEGG organism pathway
Organism: Variovorax sp. PAMC26660 (Prokaryotes > Bacteria > Betaproteobacteria > Variovorax)
Genes are placed on KEGG's reference pathway by orthology. The organism may not use every step.
Only part of this genome's gene assignments is listed here.

[Reaction sequence 1]
(1) D-Fructose 6-phosphate => D-Glucosamine 6-phosphate. L-Glutamine + D-Fructose 6-phosphate <=> L-Glutamate + D-Glucosamine 6-phosphate (R00768, EC 2.6.1.16). Catalysed by glutamine---fructose-6-phosphate transaminase (isomerizing): glmS (H7F35_17310).
(2) D-Glucosamine 6-phosphate => alpha-D-Glucosamine 1-phosphate. alpha-D-Glucosamine 1-phosphate <=> D-Glucosamine 6-phosphate (R02060, EC 5.4.2.10). Catalysed by phosphoglucosamine mutase: glmM (H7F35_32450).
(3) alpha-D-Glucosamine 1-phosphate => N-Acetyl-alpha-D-glucosamine 1-phosphate. Acetyl-CoA + alpha-D-Glucosamine 1-phosphate <=> CoA + N-Acetyl-alpha-D-glucosamine 1-phosphate (R05332, EC 2.3.1.157). Catalysed by bifunctional UDP-N-acetylglucosamine pyrophosphorylase / glucosamine-1-phosphate N-acetyltransferase: glmU (H7F35_17300).
(4) N-Acetyl-alpha-D-glucosamine 1-phosphate => UDP-N-acetyl-alpha-D-glucosamine. UTP + N-Acetyl-alpha-D-glucosamine 1-phosphate <=> Diphosphate + UDP-N-acetyl-alpha-D-glucosamine (R00416, EC 2.7.7.23). Catalysed by bifunctional UDP-N-acetylglucosamine pyrophosphorylase / glucosamine-1-phosphate N-acetyltransferase: glmU.
(5) UDP-N-acetyl-alpha-D-glucosamine => UDP-N-acetyl-3-(1-carboxyvinyl)-D-glucosamine. Phosphoenolpyruvate + UDP-N-acetyl-alpha-D-glucosamine <=> UDP-N-acetyl-3-(1-carboxyvinyl)-D-glucosamine + Orthophosphate (R00660, EC 2.5.1.7). Catalysed by UDP-N-acetylglucosamine 1-carboxyvinyltransferase: murA (H7F35_18370).
(6) UDP-N-acetyl-3-(1-carboxyvinyl)-D-glucosamine => UDP-N-acetylmuramate. UDP-N-acetylmuramate + NAD+ <=> UDP-N-acetyl-3-(1-carboxyvinyl)-D-glucosamine + NADH + H+ (R03191, EC 1.3.1.98). Catalysed by UDP-N-acetylmuramate dehydrogenase: murB (H7F35_01930). Alternatively: UDP-N-acetylmuramate + NADP+ <=> UDP-N-acetyl-3-(1-carboxyvinyl)-D-glucosamine + NADPH + H+ (R03192, EC 1.3.1.98). Catalysed by UDP-N-acetylmuramate dehydrogenase: murB.

[Reaction sequence 2]
(1) D-Ribulose 5-phosphate => D-Arabinose 5-phosphate. D-Arabinose 5-phosphate <=> D-Ribulose 5-phosphate (R01530, EC 5.3.1.13). Catalysed by arabinose-5-phosphate isomerase: H7F35_11750.
(2) D-Arabinose 5-phosphate => 3-Deoxy-D-manno-octulosonate 8-phosphate. 3-Deoxy-D-manno-octulosonate 8-phosphate + Orthophosphate <=> Phosphoenolpyruvate + D-Arabinose 5-phosphate + H2O (R03254, EC 2.5.1.55). Catalysed by 2-dehydro-3-deoxyphosphooctonate aldolase (KDO 8-P synthase): kdsA (H7F35_02340), kdsA (H7F35_23785).
(3) 3-Deoxy-D-manno-octulosonate 8-phosphate => 3-Deoxy-D-manno-octulosonate. 3-Deoxy-D-manno-octulosonate 8-phosphate + H2O <=> 3-Deoxy-D-manno-octulosonate + Orthophosphate (R03350, EC 3.1.3.45). Catalysed by 3-deoxy-D-manno-octulosonate 8-phosphate phosphatase (KDO 8-P phosphatase): H7F35_11745.
(4) 3-Deoxy-D-manno-octulosonate => CMP-3-deoxy-D-manno-octulosonate. CTP + 3-Deoxy-D-manno-octulosonate <=> Diphosphate + CMP-3-deoxy-D-manno-octulosonate (R03351, EC 2.7.7.38). Catalysed by 3-deoxy-manno-octulosonate cytidylyltransferase (CMP-KDO synthetase): kdsB (H7F35_32385).

[Reaction sequence 3]
(1) D-Glucose 1-phosphate => dTDP-glucose. dTTP + D-Glucose 1-phosphate <=> Diphosphate + dTDP-glucose (R02328, EC 2.7.7.24). Catalysed by glucose-1-phosphate thymidylyltransferase: rfbA (H7F35_15840).
(2) dTDP-glucose => dTDP-4-oxo-6-deoxy-D-glucose. dTDP-glucose <=> dTDP-4-oxo-6-deoxy-D-glucose + H2O (R06513, EC 4.2.1.46). Catalysed by dTDP-glucose 4,6-dehydratase: rfbB (H7F35_15830).
(3) dTDP-4-oxo-6-deoxy-D-glucose <=> dTDP-4-dehydro-beta-L-rhamnose (R06514, EC 5.1.3.13). Catalysed by dTDP-4-dehydrorhamnose 3,5-epimerase: rfbC (H7F35_15845).
(4) dTDP-4-dehydro-beta-L-rhamnose => dTDP-L-rhamnose. dTDP-L-rhamnose + NADP+ <=> dTDP-4-dehydro-beta-L-rhamnose + NADPH + H+ (R02777, EC 1.1.1.133). Catalysed by dTDP-4-dehydrorhamnose reductase: rfbD (H7F35_15835).

[Reaction sequence 4]
(1) alpha-D-Glucose => alpha-D-Glucose 6-phosphate. ATP + alpha-D-Glucose <=> ADP + alpha-D-Glucose 6-phosphate (R01786, EC 2.7.1.2). Catalysed by glucokinase: H7F35_17205.
(2) alpha-D-Glucose 6-phosphate => D-Glucose 1-phosphate. D-Glucose 1-phosphate <=> alpha-D-Glucose 6-phosphate (R00959, EC 5.4.2.2). Catalysed by phosphoglucomutase: H7F35_30455.
(3) D-Glucose 1-phosphate => UDP-glucose. UTP + D-Glucose 1-phosphate <=> Diphosphate + UDP-glucose (R00289, EC 2.7.7.9). Catalysed by UTP--glucose-1-phosphate uridylyltransferase: galU (H7F35_19245).

[Reaction sequence 5]
(1) D-Fructose 6-phosphate <=> D-Mannose 6-phosphate. D-Mannose 6-phosphate <=> D-Fructose 6-phosphate (R00772, EC 5.3.1.8). Catalysed by mannose-1-phosphate guanylyltransferase / mannose-6-phosphate isomerase: H7F35_16000, H7F35_28295.
(2) D-Mannose 6-phosphate <=> D-Mannose 1-phosphate (R01818, EC 5.4.2.8). Catalysed by phosphomannomutase: H7F35_01630.
(3) D-Mannose 1-phosphate => GDP-mannose. GTP + D-Mannose 1-phosphate <=> Diphosphate + GDP-mannose (R00885, EC 2.7.7.13). Catalysed by mannose-1-phosphate guanylyltransferase / mannose-6-phosphate isomerase: H7F35_16000, H7F35_28295.

[Reaction sequence 6]
(1) GDP-mannose => GDP-4-dehydro-6-deoxy-D-mannose. GDP-mannose <=> GDP-4-dehydro-6-deoxy-D-mannose + H2O (R00888, EC 4.2.1.47). Catalysed by GDPmannose 4,6-dehydratase: gmd (H7F35_15975), gmd (H7F35_28340).
(2) GDP-4-dehydro-6-deoxy-D-mannose => GDP-L-fucose. GDP-L-fucose + NADP+ <=> GDP-4-dehydro-6-deoxy-D-mannose + NADPH + H+ (R05692, EC 1.1.1.271). Catalysed by GDP-L-fucose synthase: H7F35_28345.

[Further reactions]
D-glycero-beta-D-manno-Heptose 1,7-bisphosphate => D-glycero-beta-D-manno-Heptose 1-phosphate. D-glycero-beta-D-manno-Heptose 1,7-bisphosphate + H2O <=> D-glycero-beta-D-manno-Heptose 1-phosphate + Orthophosphate (R05647, EC 3.1.3.82). Catalysed by D-glycero-D-manno-heptose 1,7-bisphosphate phosphatase: gmhB (H7F35_08220).
D-glycero-alpha-D-manno-Heptose 1,7-bisphosphate => D-glycero-alpha-D-manno-Heptose 1-phosphate. D-glycero-alpha-D-manno-Heptose 1,7-bisphosphate + H2O <=> D-glycero-alpha-D-manno-Heptose 1-phosphate + Orthophosphate (R09771, EC 3.1.3.83). Catalysed by D-glycero-D-manno-heptose 1,7-bisphosphate phosphatase: gmhB.
N-Acetylmuramic acid 6-phosphate => N-Acetylmuramate. N-Acetylmuramic acid 6-phosphate + H2O <=> N-Acetylmuramate + Orthophosphate (R11785, EC 3.1.3.105). Catalysed by N-acetyl-D-muramate 6-phosphate phosphatase: gph (H7F35_21310).
dTDP-4-oxo-6-deoxy-D-glucose => dTDP-4-amino-4,6-dideoxy-D-galactose. dTDP-4-amino-4,6-dideoxy-D-galactose + 2-Oxoglutarate <=> dTDP-4-oxo-6-deoxy-D-glucose + L-Glutamate (R04438, EC 2.6.1.59). Catalysed by dTDP-4-amino-4,6-dideoxygalactose transaminase: rffA (H7F35_15970).
UDP-glucose => UDP-glucuronate. UDP-glucose + H2O + 2 NAD+ <=> UDP-glucuronate + 2 NADH + 2 H+ (R00286, EC 1.1.1.22). Catalysed by UDPglucose 6-dehydrogenase: H7F35_09630.
D-Glucose 1-phosphate => ADP-glucose. ATP + D-Glucose 1-phosphate <=> Diphosphate + ADP-glucose (R00948, EC 2.7.7.27). Catalysed by glucose-1-phosphate adenylyltransferase: glgC (H7F35_14665).
alpha-D-Glucose 6-phosphate <=> D-Fructose 6-phosphate (R13199, EC 5.3.1.9). Catalysed by glucose-6-phosphate isomerase: pgi (H7F35_18010).
D-Fructose => D-Fructose 6-phosphate. ATP + D-Fructose <=> ADP + D-Fructose 6-phosphate (R00760, EC 2.7.1.4). Catalysed by fructokinase: H7F35_18065.

The pathway described above: Biosynthesis of nucleotide sugars - Variovorax sp. PAMC26660
KEGG pathway vaz01250
Class: Pathway map

[Modules complete in this genome]
CMP-KDO biosynthesis, ribulose-5P => CMP-KDO (M00063)
UDP-Glc biosynthesis, Glc => UDP-Glc (M00549)
dTDP-L-Rha biosynthesis, Glc-1P => dTDP-L-Rha (M00793)
UDP-GlcNAc biosynthesis, prokaryotes, Fru-6P => UDP-GlcNAc (M00909)
UDP-MurNAc biosynthesis, Fru-6P => UDP-MurNAc (M00995)
GDP-L-Fuc biosynthesis, GDP-Man => GDP-L-Fuc (M01016)
UDP-MurNAc biosynthesis, anhMurNAc => UDP-MurNAc (M00996)
GDP-Man biosynthesis, Fru-6P => GDP-Man (M01000)
